# Fatty acid metabolism - Thiopseudomonas alkaliphila
KEGG pathway pbb01212
Organism: Thiopseudomonas alkaliphila (Prokaryotes > Bacteria > other Gammaproteobacteria > Thiopseudomonas)
Genes are placed on KEGG's reference pathway by orthology. The organism may not use every step.
Class: Pathway map

## Fatty acid biosynthesis, elongation (module M00083, complete in this genome)
1) Acetyl-[acyl-carrier protein] + Malonyl-[acyl-carrier protein] => Acetoacetyl-[acp]. Acetyl-[acyl-carrier protein] + Malonyl-[acyl-carrier protein] <=> Acetoacetyl-[acp] + CO2 + Acyl-carrier protein (R04355, EC 2.3.1.179, 2.3.1.41). Catalysed by 3-oxoacyl-[acyl-carrier-protein] synthase I: AKN87_03245; 3-oxoacyl-[acyl-carrier-protein] synthase II: AKN87_00705.
2) Acetoacetyl-[acp] => (3R)-3-Hydroxybutanoyl-[acyl-carrier protein]. (3R)-3-Hydroxybutanoyl-[acyl-carrier protein] + NADP+ <=> Acetoacetyl-[acp] + NADPH + H+ (R04533, EC 1.1.1.100). Catalysed by 3-oxoacyl-[acyl-carrier protein] reductase: fabG (AKN87_00695), fabG (AKN87_06255), AKN87_10680.
3) (3R)-3-Hydroxybutanoyl-[acyl-carrier protein] => But-2-enoyl-[acyl-carrier protein]. (3R)-3-Hydroxybutanoyl-[acyl-carrier protein] <=> But-2-enoyl-[acyl-carrier protein] + H2O (R04428, EC 4.2.1.59). Catalysed by 3-hydroxyacyl-[acyl-carrier protein] dehydratase / trans-2-decenoyl-[acyl-carrier protein] isomerase: AKN87_03240; 3-hydroxyacyl-[acyl-carrier-protein] dehydratase: AKN87_04010.
4) But-2-enoyl-[acyl-carrier protein] => Butyryl-[acp]. Butyryl-[acp] + NAD+ <=> But-2-enoyl-[acyl-carrier protein] + NADH + H+ (R04429, EC 1.3.1.9). Catalysed by enoyl-[acyl-carrier protein] reductase I: AKN87_05175. Alternatively: Butyryl-[acp] + NADP+ <=> But-2-enoyl-[acyl-carrier protein] + NADPH + H+ (R04430, EC 1.3.1.10). Catalysed by enoyl-[acyl-carrier protein] reductase I: AKN87_05175.
5) Butyryl-[acp] + Malonyl-[acyl-carrier protein] => 3-Oxohexanoyl-[acp]. Butyryl-[acp] + Malonyl-[acyl-carrier protein] <=> 3-Oxohexanoyl-[acp] + CO2 + Acyl-carrier protein (R04952, EC 2.3.1.179, 2.3.1.41). Catalysed by 3-oxoacyl-[acyl-carrier-protein] synthase I: AKN87_03245; 3-oxoacyl-[acyl-carrier-protein] synthase II: AKN87_00705.
6) 3-Oxohexanoyl-[acp] => (3R)-3-Hydroxyhexanoyl-[acyl-carrier protein]. (3R)-3-Hydroxyhexanoyl-[acyl-carrier protein] + NADP+ <=> 3-Oxohexanoyl-[acp] + NADPH + H+ (R04953, EC 1.1.1.100). Catalysed by 3-oxoacyl-[acyl-carrier protein] reductase: fabG, AKN87_10680.
7) (3R)-3-Hydroxyhexanoyl-[acyl-carrier protein] => trans-Hex-2-enoyl-[acp]. (3R)-3-Hydroxyhexanoyl-[acyl-carrier protein] <=> trans-Hex-2-enoyl-[acp] + H2O (R04954, EC 4.2.1.59). Catalysed by 3-hydroxyacyl-[acyl-carrier protein] dehydratase / trans-2-decenoyl-[acyl-carrier protein] isomerase: AKN87_03240; 3-hydroxyacyl-[acyl-carrier-protein] dehydratase: AKN87_04010.
8) trans-Hex-2-enoyl-[acp] => Hexanoyl-[acp]. Hexanoyl-[acp] + NAD+ <=> trans-Hex-2-enoyl-[acp] + NADH + H+ (R04955, EC 1.3.1.9). Catalysed by enoyl-[acyl-carrier protein] reductase I: AKN87_05175. Alternatively: Hexanoyl-[acp] + NADP+ <=> trans-Hex-2-enoyl-[acp] + NADPH + H+ (R04956, EC 1.3.1.10). Catalysed by enoyl-[acyl-carrier protein] reductase I: AKN87_05175.
9) Hexanoyl-[acp] + Malonyl-[acyl-carrier protein] => 3-Oxooctanoyl-[acp]. Hexanoyl-[acp] + Malonyl-[acyl-carrier protein] <=> 3-Oxooctanoyl-[acp] + CO2 + Acyl-carrier protein (R04957, EC 2.3.1.179, 2.3.1.41). Catalysed by 3-oxoacyl-[acyl-carrier-protein] synthase I: AKN87_03245; 3-oxoacyl-[acyl-carrier-protein] synthase II: AKN87_00705.
10) 3-Oxooctanoyl-[acp] => (3R)-3-Hydroxyoctanoyl-[acyl-carrier protein]. (3R)-3-Hydroxyoctanoyl-[acyl-carrier protein] + NADP+ <=> 3-Oxooctanoyl-[acp] + NADPH + H+ (R04536, EC 1.1.1.100). Catalysed by 3-oxoacyl-[acyl-carrier protein] reductase: fabG, AKN87_10680.
11) (3R)-3-Hydroxyoctanoyl-[acyl-carrier protein] => trans-Oct-2-enoyl-[acp]. (3R)-3-Hydroxyoctanoyl-[acyl-carrier protein] <=> trans-Oct-2-enoyl-[acp] + H2O (R04537, EC 4.2.1.59). Catalysed by 3-hydroxyacyl-[acyl-carrier protein] dehydratase / trans-2-decenoyl-[acyl-carrier protein] isomerase: AKN87_03240; 3-hydroxyacyl-[acyl-carrier-protein] dehydratase: AKN87_04010.
12) trans-Oct-2-enoyl-[acp] => Octanoyl-[acp]. Octanoyl-[acp] + NAD+ <=> trans-Oct-2-enoyl-[acp] + NADH + H+ (R04958, EC 1.3.1.9). Catalysed by enoyl-[acyl-carrier protein] reductase I: AKN87_05175. Alternatively: Octanoyl-[acp] + NADP+ <=> trans-Oct-2-enoyl-[acp] + NADPH + H+ (R04959, EC 1.3.1.10). Catalysed by enoyl-[acyl-carrier protein] reductase I: AKN87_05175.
13) Octanoyl-[acp] + Malonyl-[acyl-carrier protein] => 3-Oxodecanoyl-[acp]. Octanoyl-[acp] + Malonyl-[acyl-carrier protein] <=> 3-Oxodecanoyl-[acp] + CO2 + Acyl-carrier protein (R04960, EC 2.3.1.179, 2.3.1.41). Catalysed by 3-oxoacyl-[acyl-carrier-protein] synthase I: AKN87_03245; 3-oxoacyl-[acyl-carrier-protein] synthase II: AKN87_00705.
14) 3-Oxodecanoyl-[acp] => (3R)-3-Hydroxydecanoyl-[acyl-carrier protein]. (3R)-3-Hydroxydecanoyl-[acyl-carrier protein] + NADP+ <=> 3-Oxodecanoyl-[acp] + NADPH (R04534, EC 1.1.1.100). Catalysed by 3-oxoacyl-[acyl-carrier protein] reductase: fabG, AKN87_10680.
15) (3R)-3-Hydroxydecanoyl-[acyl-carrier protein] => trans-Dec-2-enoyl-[acp]. (3R)-3-Hydroxydecanoyl-[acyl-carrier protein] <=> trans-Dec-2-enoyl-[acp] + H2O (R04535, EC 4.2.1.59). Catalysed by 3-hydroxyacyl-[acyl-carrier protein] dehydratase / trans-2-decenoyl-[acyl-carrier protein] isomerase: AKN87_03240; 3-hydroxyacyl-[acyl-carrier-protein] dehydratase: AKN87_04010.
16) trans-Dec-2-enoyl-[acp] => Decanoyl-[acp]. Decanoyl-[acp] + NAD+ <=> trans-Dec-2-enoyl-[acp] + NADH + H+ (R04961, EC 1.3.1.9). Catalysed by enoyl-[acyl-carrier protein] reductase I: AKN87_05175. Alternatively: Decanoyl-[acp] + NADP+ <=> trans-Dec-2-enoyl-[acp] + NADPH + H+ (R04962, EC 1.3.1.10). Catalysed by enoyl-[acyl-carrier protein] reductase I: AKN87_05175.
17) Decanoyl-[acp] + Malonyl-[acyl-carrier protein] => 3-Oxododecanoyl-[acp]. Decanoyl-[acp] + Malonyl-[acyl-carrier protein] <=> 3-Oxododecanoyl-[acp] + CO2 + Acyl-carrier protein (R04963, EC 2.3.1.179, 2.3.1.41). Catalysed by 3-oxoacyl-[acyl-carrier-protein] synthase I: AKN87_03245; 3-oxoacyl-[acyl-carrier-protein] synthase II: AKN87_00705.
18) 3-Oxododecanoyl-[acp] => (3R)-3-Hydroxydodecanoyl-[acyl-carrier protein]. (3R)-3-Hydroxydodecanoyl-[acyl-carrier protein] + NADP+ <=> 3-Oxododecanoyl-[acp] + NADPH + H+ (R04964, EC 1.1.1.100). Catalysed by 3-oxoacyl-[acyl-carrier protein] reductase: fabG, AKN87_10680.
19) (3R)-3-Hydroxydodecanoyl-[acyl-carrier protein] => trans-Dodec-2-enoyl-[acp]. (3R)-3-Hydroxydodecanoyl-[acyl-carrier protein] <=> trans-Dodec-2-enoyl-[acp] + H2O (R04965, EC 4.2.1.59). Catalysed by 3-hydroxyacyl-[acyl-carrier protein] dehydratase / trans-2-decenoyl-[acyl-carrier protein] isomerase: AKN87_03240; 3-hydroxyacyl-[acyl-carrier-protein] dehydratase: AKN87_04010.
20) trans-Dodec-2-enoyl-[acp] => Dodecanoyl-[acyl-carrier protein]. Dodecanoyl-[acyl-carrier protein] + NAD+ <=> trans-Dodec-2-enoyl-[acp] + NADH + H+ (R04724, EC 1.3.1.9). Catalysed by enoyl-[acyl-carrier protein] reductase I: AKN87_05175. Alternatively: Dodecanoyl-[acyl-carrier protein] + NADP+ <=> trans-Dodec-2-enoyl-[acp] + NADPH + H+ (R04725, EC 1.3.1.10). Catalysed by enoyl-[acyl-carrier protein] reductase I: AKN87_05175.
21) Dodecanoyl-[acyl-carrier protein] + Malonyl-[acyl-carrier protein] => 3-Oxotetradecanoyl-[acp]. Dodecanoyl-[acyl-carrier protein] + Malonyl-[acyl-carrier protein] <=> 3-Oxotetradecanoyl-[acp] + CO2 + Acyl-carrier protein (R04726, EC 2.3.1.179, 2.3.1.41). Catalysed by 3-oxoacyl-[acyl-carrier-protein] synthase I: AKN87_03245; 3-oxoacyl-[acyl-carrier-protein] synthase II: AKN87_00705.
22) 3-Oxotetradecanoyl-[acp] => (3R)-3-Hydroxytetradecanoyl-[acyl-carrier protein]. (3R)-3-Hydroxytetradecanoyl-[acyl-carrier protein] + NADP+ <=> 3-Oxotetradecanoyl-[acp] + NADPH + H+ (R04566, EC 1.1.1.100). Catalysed by 3-oxoacyl-[acyl-carrier protein] reductase: fabG, AKN87_10680.
23) (3R)-3-Hydroxytetradecanoyl-[acyl-carrier protein] => trans-Tetradec-2-enoyl-[acp]. (3R)-3-Hydroxytetradecanoyl-[acyl-carrier protein] <=> trans-Tetradec-2-enoyl-[acp] + H2O (R04568, EC 4.2.1.59). Catalysed by 3-hydroxyacyl-[acyl-carrier protein] dehydratase / trans-2-decenoyl-[acyl-carrier protein] isomerase: AKN87_03240; 3-hydroxyacyl-[acyl-carrier-protein] dehydratase: AKN87_04010.
24) trans-Tetradec-2-enoyl-[acp] => Tetradecanoyl-[acp]. Tetradecanoyl-[acp] + NAD+ <=> trans-Tetradec-2-enoyl-[acp] + NADH + H+ (R04966, EC 1.3.1.9). Catalysed by enoyl-[acyl-carrier protein] reductase I: AKN87_05175. Alternatively: Tetradecanoyl-[acp] + NADP+ <=> trans-Tetradec-2-enoyl-[acp] + NADPH + H+ (R04967, EC 1.3.1.10). Catalysed by enoyl-[acyl-carrier protein] reductase I: AKN87_05175.
25) Tetradecanoyl-[acp] + Malonyl-[acyl-carrier protein] => 3-Oxohexadecanoyl-[acp]. Tetradecanoyl-[acp] + Malonyl-[acyl-carrier protein] <=> 3-Oxohexadecanoyl-[acp] + CO2 + Acyl-carrier protein (R04968, EC 2.3.1.179, 2.3.1.41). Catalysed by 3-oxoacyl-[acyl-carrier-protein] synthase I: AKN87_03245; 3-oxoacyl-[acyl-carrier-protein] synthase II: AKN87_00705.
26) 3-Oxohexadecanoyl-[acp] => (3R)-3-Hydroxypalmitoyl-[acyl-carrier protein]. (3R)-3-Hydroxypalmitoyl-[acyl-carrier protein] + NADP+ <=> 3-Oxohexadecanoyl-[acp] + NADPH + H+ (R04543, EC 1.1.1.100). Catalysed by 3-oxoacyl-[acyl-carrier protein] reductase: fabG, AKN87_10680.
27) (3R)-3-Hydroxypalmitoyl-[acyl-carrier protein] => trans-Hexadec-2-enoyl-[acp]. (3R)-3-Hydroxypalmitoyl-[acyl-carrier protein] <=> trans-Hexadec-2-enoyl-[acp] + H2O (R04544, EC 4.2.1.59). Catalysed by 3-hydroxyacyl-[acyl-carrier protein] dehydratase / trans-2-decenoyl-[acyl-carrier protein] isomerase: AKN87_03240; 3-hydroxyacyl-[acyl-carrier-protein] dehydratase: AKN87_04010.
28) trans-Hexadec-2-enoyl-[acp] => Hexadecanoyl-[acp]. Hexadecanoyl-[acp] + NAD+ <=> trans-Hexadec-2-enoyl-[acp] + NADH + H+ (R04969, EC 1.3.1.9). Catalysed by enoyl-[acyl-carrier protein] reductase I: AKN87_05175. Alternatively: Hexadecanoyl-[acp] + NADP+ <=> trans-Hexadec-2-enoyl-[acp] + NADPH + H+ (R04970, EC 1.3.1.10). Catalysed by enoyl-[acyl-carrier protein] reductase I: AKN87_05175.

## Fatty acid biosynthesis, initiation (module M00082, complete in this genome)
1) Acetyl-CoA => Malonyl-CoA. ATP + Acetyl-CoA + HCO3- <=> ADP + Orthophosphate + Malonyl-CoA (R00742, EC 6.4.1.2). Catalysed by acetyl-CoA carboxylase, biotin carboxylase subunit: AKN87_05945; acetyl-CoA carboxylase carboxyl transferase subunit alpha: AKN87_03225; acetyl-CoA carboxylase carboxyl transferase subunit beta: AKN87_12020; acetyl-CoA carboxylase biotin carboxyl carrier protein: AKN87_05940.
2) Malonyl-CoA => Malonyl-[acyl-carrier protein]. Malonyl-CoA + Acyl-carrier protein <=> CoA + Malonyl-[acyl-carrier protein] (R01626, EC 2.3.1.39). Catalysed by [acyl-carrier-protein] S-malonyltransferase: AKN87_00690.
3) From the substrate of step 1: Acetyl-CoA => Acetyl-[acyl-carrier protein]. Reaction R01624. No gene is listed for this step.
4) Acetyl-[acyl-carrier protein] + Malonyl-[acyl-carrier protein] => Acetoacetyl-[acp]. Reaction R04355 (AKN87_03245, AKN87_00705), as in step 1 of module M00083.
  Alternative to steps 3-4: Acetyl-CoA + Malonyl-[acyl-carrier protein] => Acetoacetyl-[acp]. Acetyl-CoA + Malonyl-[acyl-carrier protein] <=> Acetoacetyl-[acp] + CoA + CO2 (R10707, EC 2.3.1.180). Catalysed by 3-oxoacyl-[acyl-carrier-protein] synthase III: AKN87_10515.

## beta-Oxidation (module M00087, partly present)
1) Palmitoyl-CoA => trans-Hexadec-2-enoyl-CoA. Reaction R01279. No gene is listed for this step.
2) trans-Hexadec-2-enoyl-CoA <=> (S)-3-Hydroxyhexadecanoyl-CoA. (S)-3-Hydroxyhexadecanoyl-CoA <=> trans-Hexadec-2-enoyl-CoA + H2O (R04738, EC 4.2.1.17). Catalysed by 3-hydroxyacyl-CoA dehydrogenase / enoyl-CoA hydratase / 3-hydroxybutyryl-CoA epimerase / enoyl-CoA isomerase: fadB (AKN87_05095).
3) (S)-3-Hydroxyhexadecanoyl-CoA <=> 3-Oxopalmitoyl-CoA. (S)-3-Hydroxyhexadecanoyl-CoA + NAD+ <=> 3-Oxopalmitoyl-CoA + NADH + H+ (R04737, EC 1.1.1.35). Catalysed by 3-hydroxyacyl-CoA dehydrogenase / enoyl-CoA hydratase / 3-hydroxybutyryl-CoA epimerase / enoyl-CoA isomerase: fadB.
4) 3-Oxopalmitoyl-CoA <=> Tetradecanoyl-CoA + Acetyl-CoA. Tetradecanoyl-CoA + Acetyl-CoA <=> CoA + 3-Oxopalmitoyl-CoA (R03991, EC 2.3.1.16). Catalysed by acetyl-CoA acyltransferase: fadA (AKN87_05090).
5) Tetradecanoyl-CoA => trans-Tetradec-2-enoyl-CoA. Reaction R03990. No gene is listed for this step.
6) trans-Tetradec-2-enoyl-CoA <=> (S)-3-Hydroxytetradecanoyl-CoA. (S)-3-Hydroxytetradecanoyl-CoA <=> trans-Tetradec-2-enoyl-CoA + H2O (R04740, EC 4.2.1.17). Catalysed by 3-hydroxyacyl-CoA dehydrogenase / enoyl-CoA hydratase / 3-hydroxybutyryl-CoA epimerase / enoyl-CoA isomerase: fadB.
7) (S)-3-Hydroxytetradecanoyl-CoA <=> 3-Oxotetradecanoyl-CoA. (S)-3-Hydroxytetradecanoyl-CoA + NAD+ <=> 3-Oxotetradecanoyl-CoA + NADH (R04739, EC 1.1.1.35). Catalysed by 3-hydroxyacyl-CoA dehydrogenase / enoyl-CoA hydratase / 3-hydroxybutyryl-CoA epimerase / enoyl-CoA isomerase: fadB.
8) 3-Oxotetradecanoyl-CoA <=> Lauroyl-CoA + Acetyl-CoA. Lauroyl-CoA + Acetyl-CoA <=> CoA + 3-Oxotetradecanoyl-CoA (R03858, EC 2.3.1.16). Catalysed by acetyl-CoA acyltransferase: fadA.
9) Lauroyl-CoA => 2-trans-Dodecenoyl-CoA. Reaction R03857. No gene is listed for this step.
10) 2-trans-Dodecenoyl-CoA <=> (S)-3-Hydroxydodecanoyl-CoA. (S)-3-Hydroxydodecanoyl-CoA <=> 2-trans-Dodecenoyl-CoA + H2O (R04170, EC 4.2.1.17). Catalysed by 3-hydroxyacyl-CoA dehydrogenase / enoyl-CoA hydratase / 3-hydroxybutyryl-CoA epimerase / enoyl-CoA isomerase: fadB.
11) (S)-3-Hydroxydodecanoyl-CoA <=> 3-Oxododecanoyl-CoA. (S)-3-Hydroxydodecanoyl-CoA + NAD+ <=> 3-Oxododecanoyl-CoA + NADH + H+ (R04741, EC 1.1.1.35). Catalysed by 3-hydroxyacyl-CoA dehydrogenase / enoyl-CoA hydratase / 3-hydroxybutyryl-CoA epimerase / enoyl-CoA isomerase: fadB.
12) 3-Oxododecanoyl-CoA <=> Decanoyl-CoA + Acetyl-CoA. Decanoyl-CoA + Acetyl-CoA <=> CoA + 3-Oxododecanoyl-CoA (R04742, EC 2.3.1.16). Catalysed by acetyl-CoA acyltransferase: fadA.
13) Decanoyl-CoA => trans-Dec-2-enoyl-CoA. Reaction R04754. No gene is listed for this step.
14) trans-Dec-2-enoyl-CoA <=> (S)-Hydroxydecanoyl-CoA. (S)-Hydroxydecanoyl-CoA <=> trans-Dec-2-enoyl-CoA + H2O (R04744, EC 4.2.1.17). Catalysed by 3-hydroxyacyl-CoA dehydrogenase / enoyl-CoA hydratase / 3-hydroxybutyryl-CoA epimerase / enoyl-CoA isomerase: fadB.
15) (S)-Hydroxydecanoyl-CoA <=> 3-Oxodecanoyl-CoA. Reaction R04743. No gene is listed for this step.
16) 3-Oxodecanoyl-CoA <=> Octanoyl-CoA + Acetyl-CoA. Octanoyl-CoA + Acetyl-CoA <=> CoA + 3-Oxodecanoyl-CoA (R03778, EC 2.3.1.16). Catalysed by acetyl-CoA acyltransferase: fadA.
17) Octanoyl-CoA => trans-Oct-2-enoyl-CoA. Reaction R03777. No gene is listed for this step.
18) trans-Oct-2-enoyl-CoA <=> (S)-3-Hydroxyoctanoyl-CoA. (S)-3-Hydroxyoctanoyl-CoA <=> trans-Oct-2-enoyl-CoA + H2O (R04746, EC 4.2.1.17). Catalysed by 3-hydroxyacyl-CoA dehydrogenase / enoyl-CoA hydratase / 3-hydroxybutyryl-CoA epimerase / enoyl-CoA isomerase: fadB.
19) (S)-3-Hydroxyoctanoyl-CoA <=> 3-Oxooctanoyl-CoA. (S)-3-Hydroxyoctanoyl-CoA + NAD+ <=> 3-Oxooctanoyl-CoA + NADH + H+ (R04745, EC 1.1.1.35). Catalysed by 3-hydroxyacyl-CoA dehydrogenase / enoyl-CoA hydratase / 3-hydroxybutyryl-CoA epimerase / enoyl-CoA isomerase: fadB.
20) 3-Oxooctanoyl-CoA <=> Hexanoyl-CoA + Acetyl-CoA. Hexanoyl-CoA + Acetyl-CoA <=> CoA + 3-Oxooctanoyl-CoA (R04747, EC 2.3.1.16). Catalysed by acetyl-CoA acyltransferase: fadA.
21) Hexanoyl-CoA => trans-Hex-2-enoyl-CoA. Reaction R04751. No gene is listed for this step.
22) trans-Hex-2-enoyl-CoA <=> (S)-Hydroxyhexanoyl-CoA. (S)-Hydroxyhexanoyl-CoA <=> trans-Hex-2-enoyl-CoA + H2O (R04749, EC 4.2.1.17). Catalysed by 3-hydroxyacyl-CoA dehydrogenase / enoyl-CoA hydratase / 3-hydroxybutyryl-CoA epimerase / enoyl-CoA isomerase: fadB.
23) (S)-Hydroxyhexanoyl-CoA <=> 3-Oxohexanoyl-CoA. (S)-Hydroxyhexanoyl-CoA + NAD+ <=> 3-Oxohexanoyl-CoA + NADH + H+ (R04748, EC 1.1.1.35). Catalysed by 3-hydroxyacyl-CoA dehydrogenase / enoyl-CoA hydratase / 3-hydroxybutyryl-CoA epimerase / enoyl-CoA isomerase: fadB.
24) 3-Oxohexanoyl-CoA <=> Butanoyl-CoA + Acetyl-CoA. Acetyl-CoA + Butanoyl-CoA <=> CoA + 3-Oxohexanoyl-CoA (R01177, EC 2.3.1.16, 2.3.1.9). Catalysed by acetyl-CoA C-acetyltransferase: AKN87_05525, AKN87_05870, AKN87_10570; acetyl-CoA acyltransferase: fadA.
25) Butanoyl-CoA <=> Crotonoyl-CoA. Reaction R01175. No gene is listed for this step.
26) Crotonoyl-CoA <=> (S)-3-Hydroxybutanoyl-CoA. (S)-3-Hydroxybutanoyl-CoA <=> Crotonoyl-CoA + H2O (R03026, EC 4.2.1.17). Catalysed by 3-hydroxyacyl-CoA dehydrogenase / enoyl-CoA hydratase / 3-hydroxybutyryl-CoA epimerase / enoyl-CoA isomerase: fadB.
27) (S)-3-Hydroxybutanoyl-CoA <=> Acetoacetyl-CoA. (S)-3-Hydroxybutanoyl-CoA + NAD+ <=> Acetoacetyl-CoA + NADH + H+ (R01975, EC 1.1.1.35). Catalysed by 3-hydroxyacyl-CoA dehydrogenase / enoyl-CoA hydratase / 3-hydroxybutyryl-CoA epimerase / enoyl-CoA isomerase: fadB.
28) Acetoacetyl-CoA <=> Acetyl-CoA. 2 Acetyl-CoA <=> CoA + Acetoacetyl-CoA (R00238, EC 2.3.1.16, 2.3.1.9). Catalysed by acetyl-CoA C-acetyltransferase: AKN87_05525, AKN87_05870, AKN87_10570; acetyl-CoA acyltransferase: fadA.

## Further reactions
  Hexadecanoic acid => Palmitoyl-CoA. ATP + Hexadecanoic acid + CoA <=> AMP + Palmitoyl-CoA + Diphosphate (R01280, EC 6.2.1.3). Catalysed by long-chain-fatty-acid---CoA ligase: AKN87_01290.
  Hexadecanoyl-[acp] => 3-Oxostearoyl-[acp]. Hexadecanoyl-[acp] + Malonyl-[acyl-carrier protein] <=> 3-Oxostearoyl-[acp] + Acyl-carrier protein + CO2 (R07762, EC 2.3.1.179, 2.3.1.41). Catalysed by 3-oxoacyl-[acyl-carrier-protein] synthase I: AKN87_03245; 3-oxoacyl-[acyl-carrier-protein] synthase II: AKN87_00705.
  3-Oxostearoyl-[acp] => (3R)-3-Hydroxyoctadecanoyl-[acyl-carrier protein]. 3-Oxostearoyl-[acp] + NADPH + H+ <=> (3R)-3-Hydroxyoctadecanoyl-[acyl-carrier protein] + NADP+ (R07763, EC 1.1.1.100). Catalysed by 3-oxoacyl-[acyl-carrier protein] reductase: fabG, AKN87_10680.
  (3R)-3-Hydroxyoctadecanoyl-[acyl-carrier protein] => (2E)-Octadecenoyl-[acp]. (3R)-3-Hydroxyoctadecanoyl-[acyl-carrier protein] <=> (2E)-Octadecenoyl-[acp] + H2O (R07764, EC 2.3.1.-, 4.2.1.-). Catalysed by 3-hydroxyacyl-[acyl-carrier-protein] dehydratase: AKN87_04010.
  (2E)-Octadecenoyl-[acp] => Octadecanoyl-[acyl-carrier protein]. (2E)-Octadecenoyl-[acp] + NADH + H+ <=> Octadecanoyl-[acyl-carrier protein] + NAD+ (R07765, EC 1.3.1.9). Catalysed by enoyl-[acyl-carrier protein] reductase I: AKN87_05175.

## Modules complete in this genome
  beta-Oxidation, acyl-CoA synthesis (M00086)
  Fatty acid biosynthesis, initiation (M00082)
  Fatty acid biosynthesis, elongation (M00083)
